Prevotella copri CB7, DSM 18205 (cgj-tang/MAMBO_MCMC_run): Glycerophospholipid metabolism
Organism: Segatella copri DSM 18205
103 reactions and 21 genes.
The model file names no subsystems; reactions are grouped by the subsystem or pathway that their identifiers have in BiGG, VMH, KEGG or MetaCyc, so a group may be only a fragment of its pathway.

- 1-acyl-sn-glycerol 3-phosphate(2-) + Dodecanoyl-ACP (n-C12:0ACP) => acyl carrier protein + 1,2-didodecanoyl-sn-glycerol 3-phosphate in the cytosol. 1-tetradecanoyl-sn-glycerol 3-phosphate O-acyltransferase (n-C12:0) (EC 2.3.1.51), encoded by 0000000.0.peg.3574 [g43] or 0000000.0.peg.75 [g44].
- 2-methylbutanoyl-CoA(4-) + acyl carrier protein <=> 2-methylbutanoyl-ACP,2-methylbutyryl-ACP + CoA in the cytosol. 2-methylbutanoyl-CoA[acyl-carrier-protein] transferase (EC 2.3.1.180), encoded by 0000000.0.peg.1351 [g7] or 0000000.0.peg.3692 [g8].
- 14-methyl-hexa-decanoyl-ACP + CoA <=> acyl carrier protein + fa12coa,Anteiso-C17:0 CoA Anteisoheptadecanoyl-CoA in the cytosol. 14-methyl-hexa-decanoyl-ACP[acyl-carrier-protein] transferase (EC 2.3.1.180), encoded by 0000000.0.peg.1351 [g7] or 0000000.0.peg.3692 [g8].
- 12-methyl-tetra-decanoyl-ACP + CoA <=> acyl carrier protein + fa4coa,Anteiso-C15:0 CoA Anteisopentadecanoyl-CoA in the cytosol. 12-methyl-tetra-decanoyl-ACP[acyl-carrier-protein] transferase (EC 2.3.1.180), encoded by 0000000.0.peg.1351 [g7] or 0000000.0.peg.3692 [g8].
- acyl carrier protein + isobutyryl-CoA(4-) <=> 2-methylpropionyl-ACP,isobutyryl-ACP + CoA in the cytosol. 2-methylpropionyl-CoA[acyl-carrier-protein] transferase (EC 2.3.1.180), encoded by 0000000.0.peg.1351 [g7] or 0000000.0.peg.3692 [g8].
- 14-methyl-pentadecanoyl-ACP + CoA <=> acyl carrier protein + fa6coa,Iso-C16:0 CoA Isohexadecanoyl-CoA in the cytosol. 14-methyl-pentadecanoyl-ACP[acyl-carrier-protein] transferase (EC 2.3.1.180), encoded by 0000000.0.peg.1351 [g7] or 0000000.0.peg.3692 [g8].
- 15-methyl-hexa-decanoyl-ACP + CoA <=> acyl carrier protein + fa11coa, Iso-C17:0 CoA Isoheptadecanoyl-CoA in the cytosol. 15-methyl-hexa-decanoyl-ACP[acyl-carrier-protein] transferase (EC 2.3.1.180), encoded by 0000000.0.peg.1351 [g7] or 0000000.0.peg.3692 [g8].
- 13-methyl-tetra-decanoyl-ACP + CoA <=> acyl carrier protein + fa3coa,Iso-C15:0 CoA Isopentadecanoyl-CoA in the cytosol. 13-methyl-tetra-decanoyl-ACP[acyl-carrier-protein] transferase (EC 2.3.1.180), encoded by 0000000.0.peg.1351 [g7] or 0000000.0.peg.3692 [g8].
- 12-methyl-tridecanoyl-ACP + CoA <=> acyl carrier protein + fa1coa,Iso-C14:0 CoA Isotetradecanoyl-CoA in the cytosol. 12-methyl-tridecanoyl-ACP[acyl-carrier-protein] transferase (EC 2.3.1.180), encoded by 0000000.0.peg.1351 [g7] or 0000000.0.peg.3692 [g8].
- acyl carrier protein + Isovaleryl-CoA <=> 3-methylbutanoyl-ACP,isovaleryl-ACP + CoA in the cytosol. 3-methylbutanoyl-CoA[acyl-carrier-protein] transferase (EC 2.3.1.180), encoded by 0000000.0.peg.1351 [g7] or 0000000.0.peg.3692 [g8].
- CoA + Palmitoyl-ACP (n-C16:0ACP) <=> acyl carrier protein + Palmitoyl-CoA (n-C16:0CoA) in the cytosol. hexadecanoyl-ACP[acyl-carrier-protein] transferase (EC 2.3.1.180), encoded by 0000000.0.peg.1351 [g7] or 0000000.0.peg.3692 [g8].
- CoA + Octadecanoyl-ACP (n-C18:0ACP) <=> acyl carrier protein + Stearoyl-CoA (n-C18:0CoA) in the cytosol. stearyl-ACP[acyl-carrier-protein] transferase (EC 2.3.1.180), encoded by 0000000.0.peg.1351 [g7] or 0000000.0.peg.3692 [g8].
- CoA + Myristoyl-ACP (n-C14:0ACP) <=> acyl carrier protein + Tetradecanoyl-CoA (n-C14:0CoA) in the cytosol. tetradecanoyl-ACP[acyl-carrier-protein] transferase (EC 2.3.1.180), encoded by 0000000.0.peg.1351 [g7] or 0000000.0.peg.3692 [g8].
- 1-tetradecanoyl-sn-glycerol 3-phosphate + Tetradecanoyl-CoA (n-C14:0CoA) => CoA + 1,2-ditetradecanoyl-sn-glycerol 3-phosphate in the cytosol. myristoyl-1-acylglycerol-3-phosphate O-acyltransferase (EC 2.3.1.51), encoded by 0000000.0.peg.3574 [g43] or 0000000.0.peg.75 [g44].
- CTP + H+ + 1,2-ditetradecanoyl-sn-glycerol 3-phosphate => CDP-1,2-ditetradecanoylglycerol + Diphosphate in the cytosol. CDP-diacylglycerol synthetase (n-C14:0) (EC 2.7.7.41), encoded by 0000000.0.peg.1557 [g273] or 0000000.0.peg.3481 [g274].
- CDP-1,2-ditetradecanoylglycerol + Glycerol 3-phosphate => CMP + H+ + Phosphatidylglycerophosphate (ditetradecanoyl, n-C14:0) in the cytosol. Phosphatidylglycerol synthase (n-C14:0) (EC 2.7.8.5), encoded by 0000000.0.peg.3957 [g736] or 0000000.0.peg.476 [g737].
- H2O + Phosphatidylglycerophosphate (ditetradecanoyl, n-C14:0) => Phosphatidylglycerol (ditetradecanoyl, n-C14:0) + phosphate in the cytosol. phosphatidylglycerol phosphate phosphatase (n-C14:0) (EC 3.1.3.27), encoded by 0000000.0.peg.3958 [g733] or 0000000.0.peg.4541 [g734] or 0000000.0.peg.477 [g735].
- 2 Phosphatidylglycerol (ditetradecanoyl, n-C14:0) <=> cardiolipin (tetratetradecanoyl, n-C14:0) + Glycerol in the cytosol. myristoyl-cardiolipin synthase (EC 2.7.8.-), encoded by 0000000.0.peg.1098 [g227] or 0000000.0.peg.1497 [g228] or 0000000.0.peg.2833 [g229] or 0000000.0.peg.3420 [g230].
- 2 Phosphatidylglycerol (dihexadecanoyl, n-C16:0) <=> cardiolipin (tetrahexadecanoyl, n-C16:0) + Glycerol in the cytosol. palmitoyl-cardiolipin synthase (EC 2.7.8.-), encoded by 0000000.0.peg.1098 [g227] or 0000000.0.peg.1497 [g228] or 0000000.0.peg.2833 [g229] or 0000000.0.peg.3420 [g230].
- 2 Phosphatidylglycerol (dioctadecanoyl, n-C18:0) <=> cardiolipin (tetraoctadecanoyl, n-C18:0) + Glycerol in the cytosol. stearoyl-cardiolipin synthase (EC 2.7.8.-), encoded by 0000000.0.peg.1098 [g227] or 0000000.0.peg.1497 [g228] or 0000000.0.peg.2833 [g229] or 0000000.0.peg.3420 [g230].
- 2 Phosphatidylglycerol (12-methyl-tetradecanoyl, anteiso-C15) <=> cardiolipin (12-methyl-tetradecanoyl, anteiso-C15) + Glycerol in the cytosol. anteisopentadecanoyl-cardiolipin synthase (EC 2.7.8.-), encoded by 0000000.0.peg.1098 [g227] or 0000000.0.peg.1497 [g228] or 0000000.0.peg.2833 [g229] or 0000000.0.peg.3420 [g230].
- 2 Phosphatidylglycerol (14-methyl-hexadecanoyl, anteiso-C17) <=> cardiolipin (14-methyl-hexadecanoyl, anteiso-C17) + Glycerol in the cytosol. anteisoheptadecanoyl-cardiolipin synthase (EC 2.7.8.-), encoded by 0000000.0.peg.1098 [g227] or 0000000.0.peg.1497 [g228] or 0000000.0.peg.2833 [g229] or 0000000.0.peg.3420 [g230].
- 2 Phosphatidylglycerol (12-methyltridecanoyl, iso-C14) <=> cardiolipin (12-methyl-tridecanoyl, iso-C14) + Glycerol in the cytosol. isotetradecanoyl-cardiolipin synthase (EC 2.7.8.-), encoded by 0000000.0.peg.1098 [g227] or 0000000.0.peg.1497 [g228] or 0000000.0.peg.2833 [g229] or 0000000.0.peg.3420 [g230].
- 2 Phosphatidylglycerol (13-methyltetradecanoyl, iso-C15) <=> cardiolipin (13-methyl-tetradecanoyl, iso-C15) + Glycerol in the cytosol. isopentadecanoyl-cardiolipin synthase (EC 2.7.8.-), encoded by 0000000.0.peg.1098 [g227] or 0000000.0.peg.1497 [g228] or 0000000.0.peg.2833 [g229] or 0000000.0.peg.3420 [g230].
- 2 Phosphatidylglycerol (14-methylpentadecanoyl, iso-C16) <=> cardiolipin (14-methyl-pentadecanoyl, iso-C16) + Glycerol in the cytosol. isohexadecanoyl-cardiolipin synthase (EC 2.7.8.-), encoded by 0000000.0.peg.1098 [g227] or 0000000.0.peg.1497 [g228] or 0000000.0.peg.2833 [g229] or 0000000.0.peg.3420 [g230].
- 2 Phosphatidylglycerol (15-methyl-hexadecanoyl, iso-C17) <=> cardiolipin (15-methyl-hexadecanoyl, iso-C17) + Glycerol in the cytosol. isoheptadecanoyl-cardiolipin synthase (EC 2.7.8.-), encoded by 0000000.0.peg.1098 [g227] or 0000000.0.peg.1497 [g228] or 0000000.0.peg.2833 [g229] or 0000000.0.peg.3420 [g230].
- CDP-1,2-ditetradecanoylglycerol + L-serine => CMP + H+ + phosphatidylserine (ditetradecanoyl, n-C14:0) in the cytosol. Phosphatidylserine syntase (n-C14:0) (EC 2.7.8.8), encoded by 0000000.0.peg.4071 [g796] or 0000000.0.peg.607 [g797].
- H+ + phosphatidylserine (ditetradecanoyl, n-C14:0) => CO2 + phosphatidylethanolamine (ditetradecanoyl, n-C14:0) in the cytosol. Phosphatidylserine decarboxylase (n-C14:0) (EC 4.1.1.65), encoded by 0000000.0.peg.4070 [g790] or 0000000.0.peg.608 [g791].
- 1-octadecanoyl-sn-glycerol 3-phosphate + Stearoyl-CoA (n-C18:0CoA) => CoA + 1,2-dioctadecanoyl-sn-glycerol 3-phosphate in the cytosol. stearoyl-1-acylglycerol-3-phosphate O-acyltransferase (EC 2.3.1.51), encoded by 0000000.0.peg.3574 [g43] or 0000000.0.peg.75 [g44].
- CTP + H+ + 1,2-dioctadecanoyl-sn-glycerol 3-phosphate => CDP-1,2-dioctadecanoylglycerol + Diphosphate in the cytosol. CDP-diacylglycerol synthetase (n-C18:0) (EC 2.7.7.41), encoded by 0000000.0.peg.1557 [g273] or 0000000.0.peg.3481 [g274].
- CDP-1,2-dioctadecanoylglycerol + Glycerol 3-phosphate => CMP + H+ + Phosphatidylglycerophosphate (dioctadecanoyl, n-C18:0) in the cytosol. Phosphatidylglycerol synthase (n-C18:0) (EC 2.7.8.5), encoded by 0000000.0.peg.3957 [g736] or 0000000.0.peg.476 [g737].
- H2O + Phosphatidylglycerophosphate (dioctadecanoyl, n-C18:0) => Phosphatidylglycerol (dioctadecanoyl, n-C18:0) + phosphate in the cytosol. phosphatidylglycerol phosphate phosphatase (n-C18:0) (EC 3.1.3.27), encoded by 0000000.0.peg.3958 [g733] or 0000000.0.peg.4541 [g734] or 0000000.0.peg.477 [g735].
- CDP-1,2-dioctadecanoylglycerol + L-serine => CMP + H+ + phosphatidylserine (dioctadecanoyl, n-C18:0) in the cytosol. Phosphatidylserine syntase (n-C18:0) (EC 2.7.8.8), encoded by 0000000.0.peg.4071 [g796] or 0000000.0.peg.607 [g797].
- H+ + phosphatidylserine (dioctadecanoyl, n-C18:0) => CO2 + phosphatidylethanolamine (dioctadecanoyl, n-C18:0) in the cytosol. Phosphatidylserine decarboxylase (n-C18:0) (EC 4.1.1.65), encoded by 0000000.0.peg.4070 [g790] or 0000000.0.peg.608 [g791].
- 1-hexadecanoyl-sn-glycerol 3-phosphate + Palmitoyl-CoA (n-C16:0CoA) => CoA + 1,2-dihexadecanoyl-sn-glycerol 3-phosphate in the cytosol. palmitoyl-1-acylglycerol-3-phosphate O-acyltransferase (EC 2.3.1.51), encoded by 0000000.0.peg.3574 [g43] or 0000000.0.peg.75 [g44].
- CTP + H+ + 1,2-dihexadecanoyl-sn-glycerol 3-phosphate => CDP-1,2-dihexadecanoylglycerol + Diphosphate in the cytosol. CDP-diacylglycerol synthetase (n-C16:0) (EC 2.7.7.41), encoded by 0000000.0.peg.1557 [g273] or 0000000.0.peg.3481 [g274].
- CDP-1,2-dihexadecanoylglycerol + Glycerol 3-phosphate => CMP + H+ + Phosphatidylglycerophosphate (dihexadecanoyl, n-C16:0) in the cytosol. Phosphatidylglycerol synthase (n-C16:0) (EC 2.7.8.5), encoded by 0000000.0.peg.3957 [g736] or 0000000.0.peg.476 [g737].
- H2O + Phosphatidylglycerophosphate (dihexadecanoyl, n-C16:0) => Phosphatidylglycerol (dihexadecanoyl, n-C16:0) + phosphate in the cytosol. phosphatidylglycerol phosphate phosphatase (n-C16:0) (EC 3.1.3.27), encoded by 0000000.0.peg.3958 [g733] or 0000000.0.peg.4541 [g734] or 0000000.0.peg.477 [g735].
- CDP-1,2-dihexadecanoylglycerol + L-serine => CMP + H+ + phosphatidylserine (dihexadecanoyl, n-C16:0) in the cytosol. Phosphatidylserine syntase (n-C16:0) (EC 2.7.8.8), encoded by 0000000.0.peg.4071 [g796] or 0000000.0.peg.607 [g797].
- H+ + phosphatidylserine (dihexadecanoyl, n-C16:0) => CO2 + phosphatidylethanolamine (dihexadecanoyl, n-C16:0) in the cytosol. Phosphatidylserine decarboxylase (n-C16:0) (EC 4.1.1.65), encoded by 0000000.0.peg.4070 [g790] or 0000000.0.peg.608 [g791].
- 1-isotetradecanoyl-sn-glycerol 3-phosphate (12-methyl-tridecanoyl, iso-C14) + fa1coa,Iso-C14:0 CoA Isotetradecanoyl-CoA => CoA + H+ + 1,2-diisotetradecanoyl-sn-glycerol 3-phosphate (12-methyl-tridecanoyl, iso-C14) in the cytosol. isotetradecanoyl-1-acylglycerol-3-phosphate O-acyltransferase (EC 2.3.1.51), encoded by 0000000.0.peg.3574 [g43] or 0000000.0.peg.75 [g44].
- CTP + H+ + 1,2-diisotetradecanoyl-sn-glycerol 3-phosphate (12-methyl-tridecanoyl, iso-C14) => CDP-1,2-diisotetradecanoylglycerol (12-methyl-tridecanoyl, iso-C14) + Diphosphate in the cytosol. isotetradecanoyl-phosphatidate cytidylyltransferase (EC 2.7.7.41), encoded by 0000000.0.peg.1557 [g273] or 0000000.0.peg.3481 [g274].
- CDP-1,2-diisotetradecanoylglycerol (12-methyl-tridecanoyl, iso-C14) + Glycerol 3-phosphate => CMP + H+ + Phosphatidylglycerophosphate (12-methyltridecanoyl, iso-C14) in the cytosol. isotetradecanoyl-CDPdiacylglycerolsn-glycerol-3-phosphate 3-phosphatidyltransferase (EC 2.7.8.5), encoded by 0000000.0.peg.3957 [g736] or 0000000.0.peg.476 [g737].
- H2O + Phosphatidylglycerophosphate (12-methyltridecanoyl, iso-C14) => Phosphatidylglycerol (12-methyltridecanoyl, iso-C14) + phosphate in the cytosol. isotetradecanoyl-Phosphatidylglycerophosphate phosphohydrolase (EC 3.1.3.27), encoded by 0000000.0.peg.3958 [g733] or 0000000.0.peg.4541 [g734] or 0000000.0.peg.477 [g735].
- CDP-1,2-diisotetradecanoylglycerol (12-methyl-tridecanoyl, iso-C14) + L-serine => CMP + H+ + Phosphatidylserine (12-methyl-tridecanoyl, iso-C14) in the cytosol. isotetradecanoyl-CDPdiacylglycerol-serine O-phosphatidyltransferase (EC 2.7.8.8), encoded by 0000000.0.peg.4071 [g796] or 0000000.0.peg.607 [g797].
- H+ + Phosphatidylserine (12-methyl-tridecanoyl, iso-C14) => CO2 + Phosphatidylethanolamine (12-methyl-tridecanoyl, iso-C14) in the cytosol. isotetradecanoyl-phosphatidylserine decarboxylase (EC 4.1.1.65), encoded by 0000000.0.peg.4070 [g790] or 0000000.0.peg.608 [g791].
- 1-isopentadecanoyl-sn-glycerol 3-phosphate (13-methyl-tetradecanoyl, iso-C15) + fa3coa,Iso-C15:0 CoA Isopentadecanoyl-CoA => CoA + H+ + 1,2-diisopentadecanoyl-sn-glycerol 3-phosphate (13-methyl-tetradecanoyl, iso-C15) in the cytosol. isopentadecanoyl-1-acylglycerol-3-phosphate O-acyltransferase (EC 2.3.1.51), encoded by 0000000.0.peg.3574 [g43] or 0000000.0.peg.75 [g44].
- CTP + H+ + 1,2-diisopentadecanoyl-sn-glycerol 3-phosphate (13-methyl-tetradecanoyl, iso-C15) => CDP-1,2-diisopentadecanoylglycerol (13-methyl-tetradecanoyl, iso-C15) + Diphosphate in the cytosol. isopentadecanoyl-phosphatidate cytidylyltransferase (EC 2.7.7.41), encoded by 0000000.0.peg.1557 [g273] or 0000000.0.peg.3481 [g274].
- CDP-1,2-diisopentadecanoylglycerol (13-methyl-tetradecanoyl, iso-C15) + Glycerol 3-phosphate => CMP + H+ + Phosphatidylglycerophosphate (13-methyltetradecanoyl, iso-C15) in the cytosol. isopentadecanoyl-CDPdiacylglycerolsn-glycerol-3-phosphate 3-phosphatidyltransferase (EC 2.7.8.5), encoded by 0000000.0.peg.3957 [g736] or 0000000.0.peg.476 [g737].
- H2O + Phosphatidylglycerophosphate (13-methyltetradecanoyl, iso-C15) => Phosphatidylglycerol (13-methyltetradecanoyl, iso-C15) + phosphate in the cytosol. isopentadecanoyl-Phosphatidylglycerophosphate phosphohydrolase (EC 3.1.3.27), encoded by 0000000.0.peg.3958 [g733] or 0000000.0.peg.4541 [g734] or 0000000.0.peg.477 [g735].
- CDP-1,2-diisopentadecanoylglycerol (13-methyl-tetradecanoyl, iso-C15) + L-serine => CMP + H+ + Phosphatidylserine (13-methyl-tetradecanoyl, iso-C15) in the cytosol. isopentadecanoyl-CDPdiacylglycerol-serine O-phosphatidyltransferase (EC 2.7.8.8), encoded by 0000000.0.peg.4071 [g796] or 0000000.0.peg.607 [g797].
- H+ + Phosphatidylserine (13-methyl-tetradecanoyl, iso-C15) => CO2 + Phosphatidylethanolamine (13-methyl-tetradecanoyl, iso-C15) in the cytosol. isopentadecanoyl-phosphatidylserine decarboxylase (EC 4.1.1.65), encoded by 0000000.0.peg.4070 [g790] or 0000000.0.peg.608 [g791].
- 1-isoheptadecanoyl-sn-glycerol 3-phosphate (15-methyl-hexadecanoyl, iso-C17) + fa11coa, Iso-C17:0 CoA Isoheptadecanoyl-CoA => CoA + 1,2-diisoheptadecanoyl-sn-glycerol 3-phosphate (15-methyl-hexadecanoyl, iso-C17) in the cytosol. isoheptadecanoyl-1-acylglycerol-3-phosphate O-acyltransferase (EC 2.3.1.51), encoded by 0000000.0.peg.3574 [g43] or 0000000.0.peg.75 [g44].
- CTP + H+ + 1,2-diisoheptadecanoyl-sn-glycerol 3-phosphate (15-methyl-hexadecanoyl, iso-C17) => CDP-1,2-diisoheptadecanoylglycerol (15-methyl-hexadecanoyl, iso-C17) + Diphosphate in the cytosol. isoheptadecanoyl-phosphatidate cytidylyltransferase (EC 2.7.7.41), encoded by 0000000.0.peg.1557 [g273] or 0000000.0.peg.3481 [g274].
- CDP-1,2-diisoheptadecanoylglycerol (15-methyl-hexadecanoyl, iso-C17) + Glycerol 3-phosphate => CMP + H+ + Phosphatidylglycerophosphate (15-methyl-hexadecanoyl, iso-C17) in the cytosol. isoheptadecanoyl-CDPdiacylglycerolsn-glycerol-3-phosphate 3-phosphatidyltransferase (EC 2.7.8.5), encoded by 0000000.0.peg.3957 [g736] or 0000000.0.peg.476 [g737].
- H2O + Phosphatidylglycerophosphate (15-methyl-hexadecanoyl, iso-C17) => Phosphatidylglycerol (15-methyl-hexadecanoyl, iso-C17) + phosphate in the cytosol. isoheptadecanoyl-Phosphatidylglycerophosphate phosphohydrolase (EC 3.1.3.27), encoded by 0000000.0.peg.3958 [g733] or 0000000.0.peg.4541 [g734] or 0000000.0.peg.477 [g735].
- CDP-1,2-diisoheptadecanoylglycerol (15-methyl-hexadecanoyl, iso-C17) + L-serine => CMP + H+ + Phosphatidylserine (15-methyl-hexadecanoyl, iso-C17) in the cytosol. isoheptadecanoyl-CDPdiacylglycerol-serine O-phosphatidyltransferase (EC 2.7.8.8), encoded by 0000000.0.peg.4071 [g796] or 0000000.0.peg.607 [g797].
- H+ + Phosphatidylserine (15-methyl-hexadecanoyl, iso-C17) => CO2 + Phosphatidylethanolamine (15-methyl-hexadecanoyl, iso-C17) in the cytosol. isoheptadecanoyl-phosphatidylserine decarboxylase (EC 4.1.1.65), encoded by 0000000.0.peg.4070 [g790] or 0000000.0.peg.608 [g791].
- 1-isohexadecanoyl-sn-glycerol 3-phosphate (14-methyl-pentadecanoyl, iso-C16) + fa6coa,Iso-C16:0 CoA Isohexadecanoyl-CoA => CoA + H+ + 1,2-diisohexadecanoyl-sn-glycerol 3-phosphate (14-methyl-pentadecanoyl, iso-C16) in the cytosol. isohexadecanoyl-1-acylglycerol-3-phosphate O-acyltransferase (EC 2.3.1.51), encoded by 0000000.0.peg.3574 [g43] or 0000000.0.peg.75 [g44].
- CTP + H+ + 1,2-diisohexadecanoyl-sn-glycerol 3-phosphate (14-methyl-pentadecanoyl, iso-C16) => CDP-1,2-diisohexadecanoylglycerol (14-methyl-pentadecanoyl, iso-C16) + Diphosphate in the cytosol. isohexadecanoyl-phosphatidate cytidylyltransferase (EC 2.7.7.41), encoded by 0000000.0.peg.1557 [g273] or 0000000.0.peg.3481 [g274].
- CDP-1,2-diisohexadecanoylglycerol (14-methyl-pentadecanoyl, iso-C16) + Glycerol 3-phosphate => CMP + H+ + Phosphatidylglycerophosphate (14-methylpentadecanoyl, iso-C16) in the cytosol. isohexadecanoyl-CDPdiacylglycerolsn-glycerol-3-phosphate 3-phosphatidyltransferase (EC 2.7.8.5), encoded by 0000000.0.peg.3957 [g736] or 0000000.0.peg.476 [g737].
- H2O + Phosphatidylglycerophosphate (14-methylpentadecanoyl, iso-C16) => Phosphatidylglycerol (14-methylpentadecanoyl, iso-C16) + phosphate in the cytosol. isohexadecanoyl-Phosphatidylglycerophosphate phosphohydrolase (EC 3.1.3.27), encoded by 0000000.0.peg.3958 [g733] or 0000000.0.peg.4541 [g734] or 0000000.0.peg.477 [g735].
- CDP-1,2-diisohexadecanoylglycerol (14-methyl-pentadecanoyl, iso-C16) + L-serine => CMP + H+ + Phosphatidylserine (14-methyl-pentadecanoyl, iso-C16) in the cytosol. isohexadecanoyl-CDPdiacylglycerol-serine O-phosphatidyltransferase (EC 2.7.8.8), encoded by 0000000.0.peg.4071 [g796] or 0000000.0.peg.607 [g797].
- H+ + Phosphatidylserine (14-methyl-pentadecanoyl, iso-C16) => CO2 + Phosphatidylethanolamine (14-methyl-pentadecanoyl, iso-C16) in the cytosol. isohexadecanoyl-phosphatidylserine decarboxylase (EC 4.1.1.65), encoded by 0000000.0.peg.4070 [g790] or 0000000.0.peg.608 [g791].
- 1-anteisopentadecanoyl-sn-glycerol 3-phosphate (12-methyl-tetradecanoyl, anteiso-C15) + fa4coa,Anteiso-C15:0 CoA Anteisopentadecanoyl-CoA => CoA + H+ + 1,2-dianteisopentadecanoyl-sn-glycerol 3-phosphate (12-methyl-tetradecanoyl, anteiso-C15) in the cytosol. anteisopentadecanoyl-1-acylglycerol-3-phosphate O-acyltransferase (EC 2.3.1.51), encoded by 0000000.0.peg.3574 [g43] or 0000000.0.peg.75 [g44].
- CTP + H+ + 1,2-dianteisopentadecanoyl-sn-glycerol 3-phosphate (12-methyl-tetradecanoyl, anteiso-C15) => CDP-1,2-dianteisopentadecanoylglycerol (12-methyl-tetradecanoyl, anteiso-C15) + Diphosphate in the cytosol. anteisopentadecanoyl-phosphatidate cytidylyltransferase (EC 2.7.7.41), encoded by 0000000.0.peg.1557 [g273] or 0000000.0.peg.3481 [g274].
- CDP-1,2-dianteisopentadecanoylglycerol (12-methyl-tetradecanoyl, anteiso-C15) + Glycerol 3-phosphate => CMP + H+ + Phosphatidylglycerophosphate (12-methyl-tetradecanoyl, anteiso-C15) in the cytosol. anteisopentadecanoyl-CDPdiacylglycerolsn-glycerol-3-phosphate 3-phosphatidyltransferase (EC 2.7.8.5), encoded by 0000000.0.peg.3957 [g736] or 0000000.0.peg.476 [g737].
- H2O + Phosphatidylglycerophosphate (12-methyl-tetradecanoyl, anteiso-C15) => Phosphatidylglycerol (12-methyl-tetradecanoyl, anteiso-C15) + phosphate in the cytosol. anteisopentadecanoyl-Phosphatidylglycerophosphate phosphohydrolase (EC 3.1.3.27), encoded by 0000000.0.peg.3958 [g733] or 0000000.0.peg.4541 [g734] or 0000000.0.peg.477 [g735].
- CDP-1,2-dianteisopentadecanoylglycerol (12-methyl-tetradecanoyl, anteiso-C15) + L-serine => CMP + H+ + Phosphatidylserine (12-methyl-tetradecanoyl, anteiso-C15) in the cytosol. anteisopentadecanoyl-CDPdiacylglycerol-serine O-phosphatidyltransferase (EC 2.7.8.8), encoded by 0000000.0.peg.4071 [g796] or 0000000.0.peg.607 [g797].
- H+ + Phosphatidylserine (12-methyl-tetradecanoyl, anteiso-C15) => CO2 + Phosphatidylethanolamine (12-methyl-tetradecanoyl, anteiso-C15) in the cytosol. anteisopentadecanoyl-phosphatidylserine decarboxylase (EC 4.1.1.65), encoded by 0000000.0.peg.4070 [g790] or 0000000.0.peg.608 [g791].
- 1-anteisoheptadecanoyl-sn-glycerol 3-phosphate (14-methyl-hexadecanoyl, anteiso-C17) + fa12coa,Anteiso-C17:0 CoA Anteisoheptadecanoyl-CoA => CoA + 1,2-dianteisoheptadecanoyl-sn-glycerol 3-phosphate (14-methyl-hexadecanoyl, anteiso-C17) in the cytosol. anteisoheptadecanoyl-1-acylglycerol-3-phosphate O-acyltransferase (EC 2.3.1.51), encoded by 0000000.0.peg.3574 [g43] or 0000000.0.peg.75 [g44].
- CTP + H+ + 1,2-dianteisoheptadecanoyl-sn-glycerol 3-phosphate (14-methyl-hexadecanoyl, anteiso-C17) => CDP-1,2-dianteisoheptadecanoylglycerol (14-methyl-hexadecanoyl, anteiso-C17) + Diphosphate in the cytosol. anteisoheptadecanoyl-phosphatidate cytidylyltransferase (EC 2.7.7.41), encoded by 0000000.0.peg.1557 [g273] or 0000000.0.peg.3481 [g274].
- CDP-1,2-dianteisoheptadecanoylglycerol (14-methyl-hexadecanoyl, anteiso-C17) + Glycerol 3-phosphate => CMP + H+ + Phosphatidylglycerophosphate (14-methyl-hexadecanoyl, anteiso-C17) in the cytosol. anteisoheptadecanoyl-CDPdiacylglycerolsn-glycerol-3-phosphate 3-phosphatidyltransferase (EC 2.7.8.5), encoded by 0000000.0.peg.3957 [g736] or 0000000.0.peg.476 [g737].
- H2O + Phosphatidylglycerophosphate (14-methyl-hexadecanoyl, anteiso-C17) => Phosphatidylglycerol (14-methyl-hexadecanoyl, anteiso-C17) + phosphate in the cytosol. anteisoheptadecanoyl-Phosphatidylglycerophosphate phosphohydrolase (EC 3.1.3.27), encoded by 0000000.0.peg.3958 [g733] or 0000000.0.peg.4541 [g734] or 0000000.0.peg.477 [g735].
- CDP-1,2-dianteisoheptadecanoylglycerol (14-methyl-hexadecanoyl, anteiso-C17) + L-serine => CMP + H+ + Phosphatidylserine (14-methyl-hexadecanoyl, anteiso-C17) in the cytosol. anteisoheptadecanoyl-CDPdiacylglycerol-serine O-phosphatidyltransferase (EC 2.7.8.8), encoded by 0000000.0.peg.4071 [g796] or 0000000.0.peg.607 [g797].
- H+ + Phosphatidylserine (14-methyl-hexadecanoyl, anteiso-C17) => CO2 + Phosphatidylethanolamine (14-methyl-hexadecanoyl, anteiso-C17) in the cytosol. anteisoheptadecanoyl-phosphatidylserine decarboxylase (EC 4.1.1.65), encoded by 0000000.0.peg.4070 [g790] or 0000000.0.peg.608 [g791].
- CTP + H+ + 1,2-didodecanoyl-sn-glycerol 3-phosphate => CDP-1,2-didodecanoylglycerol + Diphosphate in the cytosol. CDP-diacylglycerol synthetase (n-C12:0) (EC 2.7.7.41), encoded by 0000000.0.peg.1557 [g273] or 0000000.0.peg.3481 [g274].
- CDP-1,2-didodecanoylglycerol + Glycerol 3-phosphate => CMP + H+ + Phosphatidylglycerophosphate (didodecanoyl, n-C12:0) in the cytosol. Phosphatidylglycerol synthase (n-C12:0) (EC 2.7.8.5), encoded by 0000000.0.peg.3957 [g736] or 0000000.0.peg.476 [g737].
- H2O + Phosphatidylglycerophosphate (didodecanoyl, n-C12:0) => Phosphatidylglycerol (didodecanoyl, n-C12:0) + phosphate in the cytosol. phosphatidylglycerol phosphate phosphatase (n-C14:0) (EC 3.1.3.27), encoded by 0000000.0.peg.3958 [g733] or 0000000.0.peg.4541 [g734] or 0000000.0.peg.477 [g735].
- CDP-1,2-didodecanoylglycerol + L-serine => CMP + H+ + phosphatidylserine (didodecanoyl, n-C12:0) in the cytosol. Phosphatidylserine syntase (n-C12:0) (EC 2.7.8.8), encoded by 0000000.0.peg.4071 [g796] or 0000000.0.peg.607 [g797].
- H+ + phosphatidylserine (didodecanoyl, n-C12:0) => CO2 + phosphatidylethanolamine (didodecanoyl, n-C12:0) in the cytosol. Phosphatidylserine decarboxylase (n-C12:0) (EC 4.1.1.65), encoded by 0000000.0.peg.4070 [g790] or 0000000.0.peg.608 [g791].
- 1-tetradecanoyl-sn-glycerol 3-phosphate + Myristoyl-ACP (n-C14:0ACP) => acyl carrier protein + 1,2-ditetradecanoyl-sn-glycerol 3-phosphate in the cytosol. 1-tetradecanoyl-sn-glycerol 3-phosphate O-acyltransferase (n-C14:0) (EC 2.3.1.51), encoded by 0000000.0.peg.3574 [g43] or 0000000.0.peg.75 [g44].
- 1-tetradec-7-enoyl-sn-glycerol 3-phosphate + cis-tetradec-7-enoyl-[acyl-carrier protein] (n-C14:1) => acyl carrier protein + 1,2-ditetradec-7-enoyl-sn-glycerol 3-phosphate in the cytosol. 1-tetradec-7-enoyl-sn-glycerol 3-phosphate O-acyltransferase (n-C14:1) (EC 2.3.1.51), encoded by 0000000.0.peg.3574 [g43] or 0000000.0.peg.75 [g44].
- CTP + H+ + 1,2-ditetradec-7-enoyl-sn-glycerol 3-phosphate => CDP-1,2-ditetradec-7-enoylglycerol + Diphosphate in the cytosol. CDP-diacylglycerol synthetase (n-C14:1) (EC 2.7.7.41), encoded by 0000000.0.peg.1557 [g273] or 0000000.0.peg.3481 [g274].
- CDP-1,2-ditetradec-7-enoylglycerol + Glycerol 3-phosphate => CMP + H+ + Phosphatidylglycerophosphate (ditetradec-7-enoyl, n-C14:1) in the cytosol. Phosphatidylglycerol synthase (n-C14:1) (EC 2.7.8.5), encoded by 0000000.0.peg.3957 [g736] or 0000000.0.peg.476 [g737].
- H2O + Phosphatidylglycerophosphate (ditetradec-7-enoyl, n-C14:1) => Phosphatidylglycerol (ditetradec-7-enoyl, n-C14:1) + phosphate in the cytosol. phosphatidylglycerol phosphate phosphatase (n-C14:1) (EC 3.1.3.27), encoded by 0000000.0.peg.3958 [g733] or 0000000.0.peg.4541 [g734] or 0000000.0.peg.477 [g735].
- CDP-1,2-ditetradec-7-enoylglycerol + L-serine => CMP + H+ + phosphatidylserine (ditetradec-7-enoyl, n-C14:1) in the cytosol. Phosphatidylserine syntase (n-C14:1) (EC 2.7.8.8), encoded by 0000000.0.peg.4071 [g796] or 0000000.0.peg.607 [g797].
- H+ + phosphatidylserine (ditetradec-7-enoyl, n-C14:1) => CO2 + phosphatidylethanolamine (ditetradec-7-enoyl, n-C14:1) in the cytosol. Phosphatidylserine decarboxylase (n-C14:1) (EC 4.1.1.65), encoded by 0000000.0.peg.4070 [g790] or 0000000.0.peg.608 [g791].
- 1-hexadecanoyl-sn-glycerol 3-phosphate + Palmitoyl-ACP (n-C16:0ACP) => acyl carrier protein + 1,2-dihexadecanoyl-sn-glycerol 3-phosphate in the cytosol. 1-hexadecanoyl-sn-glycerol 3-phosphate O-acyltransferase (n-C16:0) (EC 2.3.1.51), encoded by 0000000.0.peg.3574 [g43] or 0000000.0.peg.75 [g44].
- 1-hexadec-9-enoyl-sn-glycerol 3-phosphate + cis-hexadec-9-enoyl-[acyl-carrier protein] (n-C16:1) => acyl carrier protein + 1,2-dihexadec-9-enoyl-sn-glycerol 3-phosphate in the cytosol. 1-hexadec-7-enoyl-sn-glycerol 3-phosphate O-acyltransferase (n-C16:1) (EC 2.3.1.51), encoded by 0000000.0.peg.3574 [g43] or 0000000.0.peg.75 [g44].
- CTP + H+ + 1,2-dihexadec-9-enoyl-sn-glycerol 3-phosphate => CDP-1,2-dihexadec-9-enoylglycerol + Diphosphate in the cytosol. CDP-diacylglycerol synthetase (n-C16:1) (EC 2.7.7.41), encoded by 0000000.0.peg.1557 [g273] or 0000000.0.peg.3481 [g274].
- CDP-1,2-dihexadec-9-enoylglycerol + Glycerol 3-phosphate => CMP + H+ + Phosphatidylglycerophosphate (dihexadec-9-enoyl, n-C16:1) in the cytosol. Phosphatidylglycerol synthase (n-C16:1) (EC 2.7.8.5), encoded by 0000000.0.peg.3957 [g736] or 0000000.0.peg.476 [g737].
- H2O + Phosphatidylglycerophosphate (dihexadec-9-enoyl, n-C16:1) => Phosphatidylglycerol (dihexadec-9-enoyl, n-C16:1) + phosphate in the cytosol. phosphatidylglycerol phosphate phosphatase (n-C16:1) (EC 3.1.3.27), encoded by 0000000.0.peg.3958 [g733] or 0000000.0.peg.4541 [g734] or 0000000.0.peg.477 [g735].
- CDP-1,2-dihexadec-9-enoylglycerol + L-serine => CMP + H+ + phosphatidylserine (dihexadec-9-enoyl, n-C16:1) in the cytosol. Phosphatidylserine syntase (n-C16:1) (EC 2.7.8.8), encoded by 0000000.0.peg.4071 [g796] or 0000000.0.peg.607 [g797].
- H+ + phosphatidylserine (dihexadec-9-enoyl, n-C16:1) => CO2 + phosphatidylethanolamine (dihexadec-9enoyl, n-C16:1) in the cytosol. Phosphatidylserine decarboxylase (n-C16:1) (EC 4.1.1.65), encoded by 0000000.0.peg.4070 [g790] or 0000000.0.peg.608 [g791].
- 1-octadecanoyl-sn-glycerol 3-phosphate + Octadecanoyl-ACP (n-C18:0ACP) => acyl carrier protein + 1,2-dioctadecanoyl-sn-glycerol 3-phosphate in the cytosol. 1-octadecanoyl-sn-glycerol 3-phosphate O-acyltransferase (n-C18:0) (EC 2.3.1.51), encoded by 0000000.0.peg.3574 [g43] or 0000000.0.peg.75 [g44].
- 1-octadec-11-enoyl-sn-glycerol 3-phosphate + cis-octadec-11-enoyl-[acyl-carrier protein] (n-C18:1) => acyl carrier protein + 1,2-dioctadec-11-enoyl-sn-glycerol 3-phosphate in the cytosol. 1-octadec-7-enoyl-sn-glycerol 3-phosphate O-acyltransferase (n-C18:1) (EC 2.3.1.51), encoded by 0000000.0.peg.3574 [g43] or 0000000.0.peg.75 [g44].
- CTP + H+ + 1,2-dioctadec-11-enoyl-sn-glycerol 3-phosphate => CDP-1,2-dioctadec-11-enoylglycerol + Diphosphate in the cytosol. CDP-diacylglycerol synthetase (n-C18:1) (EC 2.7.7.41), encoded by 0000000.0.peg.1557 [g273] or 0000000.0.peg.3481 [g274].
- CDP-1,2-dioctadec-11-enoylglycerol + Glycerol 3-phosphate => CMP + H+ + Phosphatidylglycerophosphate (dioctadec-11-enoyl, n-C18:1) in the cytosol. Phosphatidylglycerol synthase (n-C18:1) (EC 2.7.8.5), encoded by 0000000.0.peg.3957 [g736] or 0000000.0.peg.476 [g737].
- H2O + Phosphatidylglycerophosphate (dioctadec-11-enoyl, n-C18:1) => Phosphatidylglycerol (dioctadec-11-enoyl, n-C18:1) + phosphate in the cytosol. phosphatidylglycerol phosphate phosphatase (n-C18:1) (EC 3.1.3.27), encoded by 0000000.0.peg.3958 [g733] or 0000000.0.peg.4541 [g734] or 0000000.0.peg.477 [g735].
- CDP-1,2-dioctadec-11-enoylglycerol + L-serine => CMP + H+ + phosphatidylserine (dioctadec-11-enoyl, n-C18:1) in the cytosol. Phosphatidylserine syntase (n-C18:1) (EC 2.7.8.8), encoded by 0000000.0.peg.4071 [g796] or 0000000.0.peg.607 [g797].
- H+ + phosphatidylserine (dioctadec-11-enoyl, n-C18:1) => CO2 + phosphatidylethanolamine (dioctadec-11-enoyl, n-C18:1) in the cytosol. Phosphatidylserine decarboxylase (n-C18:1) (EC 4.1.1.65), encoded by 0000000.0.peg.4070 [g790] or 0000000.0.peg.608 [g791].
- Glycerol 3-phosphate + NAD+ <=> Dihydroxyacetone phosphate + H+ + NADH in the cytosol. glycerol-3-phosphate dehydrogenase (NAD) (EC 1.1.1.94), encoded by 0000000.0.peg.3540 [g402] or 0000000.0.peg.41 [g403].